One subsystem of ST32124_grampos_2022gapclosed (jeremymchacon/comets_protocols), a genome-scale metabolic model of an organism or community that the file does not name: 180 reactions and 191 genes (part 2 of 2).
The model file names no subsystems; reactions are grouped by the subsystem or pathway that their identifiers have in BiGG, VMH, KEGG or MetaCyc, so a group may be only a fragment of its pathway.

94. L-cysteate transport via ABC system (periplasm)
   ATP [cytosol] + H2O [cytosol] + L-Cysteate [periplasm] -> ADP [cytosol] + H+ [cytosol] + Phosphate [cytosol] + L-Cysteate [cytosol]
   Genes: (G_ST2760736872 and ST2760738309) or (G_ST2760736580 and ST2760736581 and ST2760736582)

95. L-leucine transport via ABC system (periplasm)
   ATP [cytosol] + H2O [cytosol] + L-Leucine [periplasm] -> ADP [cytosol] + H+ [cytosol] + L-Leucine [cytosol] + Phosphate [cytosol]
   Genes: G_ST2760742707 or (G_ST2760736982 and ST2760736985) or (G_ST2760740962 and ST2760740963) or (G_ST2760740963 and ST2760740964) or (G_ST2760740963 and ST2760740965) or (G_ST2760740963 and ST2760740964 and ST2760740965) or (G_ST2760740963 and ST2760740964 and ST2760740966) or (G_ST2760740964 and ST2760740965 and ST2760740966) or (G_ST2760740963 and ST2760740964 and ST2760740965 and ST2760740966)

96. Maltohexaose transport via ABC system (periplasm)
   ATP [cytosol] + H2O [cytosol] + Maltohexaose [periplasm] -> ADP [cytosol] + H+ [cytosol] + Maltohexaose [cytosol] + Phosphate [cytosol]
   Genes: (G_ST2760736093 and ST2760739958) or (G_ST2760736601 and ST2760739958)

97. Melibiose transport in via antiport (periplasm)
   Melibiose [cytosol] + H+ [periplasm] -> H+ [cytosol] + Melibiose [periplasm]
   Genes: G_ST2760734924 or ST2760735708

98. Methanol reversible transport via diffusion (periplasm)
   Methanol [periplasm] <-> Methanol [cytosol]
   Genes: none (spontaneous)

99. Methanesulfonate transport via ABC system (periplasm)
   ATP [cytosol] + H2O [cytosol] + Methanesulfonate [periplasm] -> ADP [cytosol] + H+ [cytosol] + Methanesulfonate [cytosol] + Phosphate [cytosol]
   Genes: G_ST2760743576 or (G_ST2760736872 and ST2760738309) or (G_ST2760738309 and ST2760740221) or (G_ST2760738309 and ST2760743576) or (G_ST2760740221 and ST2760743576) or (G_ST2760736580 and ST2760736581 and ST2760736582) or (G_ST2760738308 and ST2760738309 and ST2760738310) or (G_ST2760738308 and ST2760740221 and ST2760740222) or (G_ST2760738309 and ST2760740221 and ST2760740223) or (G_ST2760738309 and ST2760740221 and ST2760743576) or (G_ST2760740221 and ST2760740222 and ST2760743576) or (G_ST2760740221 and ST2760743574 and ST2760743576)

100. Nickel transport out via antiport (periplasm)
   Nickel [cytosol] + H+ [periplasm] + Potassium [periplasm] -> H+ [cytosol] + Potassium [cytosol] + Nickel [periplasm]
   Genes: ST2760741793

101. Nitrate transport via ABC system (periplasm), EC 3.6.3.26
   ATP [cytosol] + H2O [cytosol] + Nitrate [periplasm] -> ADP [cytosol] + H+ [cytosol] + Nitrate [cytosol] + Phosphate [cytosol]
   Genes: G_ST2760735270 and ST2760736581

102. Ornithine transport via ABC system (periplasm), EC 3.6.3.21
   ATP [cytosol] + H2O [cytosol] + Ornithine [periplasm] -> ADP [cytosol] + H+ [cytosol] + Ornithine [cytosol] + Phosphate [cytosol]
   Genes: G_ST2760741272 or ST2760743580 or (G_ST2760743579 and ST2760743580)

103. Oxalate:Formate antiporter (periplasm)
   Formate [cytosol] + Oxalate [periplasm] <-> Oxalate [cytosol] + Formate [periplasm]

104. Phosphatidate transport via ABC system (n-C12:0, periplasm)
   ATP [cytosol] + H2O [cytosol] + 1,2-didodecanoyl-sn-glycerol 3-phosphate [cytosol] -> ADP [cytosol] + H+ [cytosol] + Phosphate [cytosol] + 1,2-didodecanoyl-sn-glycerol 3-phosphate [periplasm]
   Genes: ST2760741480

105. Phosphatidate transport via ABC system (n-C14:0, periplasm)
   ATP [cytosol] + H2O [cytosol] + 1,2-ditetradecanoyl-sn-glycerol 3-phosphate [cytosol] -> ADP [cytosol] + H+ [cytosol] + Phosphate [cytosol] + 1,2-ditetradecanoyl-sn-glycerol 3-phosphate [periplasm]
   Genes: ST2760741480

106. Phosphatidate transport via ABC system (n-C14:1, periplasm)
   ATP [cytosol] + H2O [cytosol] + 1,2-ditetradec-7-enoyl-sn-glycerol 3-phosphate [cytosol] -> ADP [cytosol] + H+ [cytosol] + Phosphate [cytosol] + 1,2-ditetradec-7-enoyl-sn-glycerol 3-phosphate [periplasm]
   Genes: ST2760741480

107. Phosphatidate transport via ABC system (n-C16:0, periplasm)
   ATP [cytosol] + H2O [cytosol] + 1,2-dihexadecanoyl-sn-glycerol 3-phosphate [cytosol] -> ADP [cytosol] + H+ [cytosol] + Phosphate [cytosol] + 1,2-dihexadecanoyl-sn-glycerol 3-phosphate [periplasm]
   Genes: ST2760741480

108. Phosphatidate transport via ABC system (n-C16:1, periplasm)
   ATP [cytosol] + H2O [cytosol] + 1,2-dihexadec-9-enoyl-sn-glycerol 3-phosphate [cytosol] -> ADP [cytosol] + H+ [cytosol] + Phosphate [cytosol] + 1,2-dihexadec-9-enoyl-sn-glycerol 3-phosphate [periplasm]
   Genes: ST2760741480

109. Phosphatidate transport via ABC system (n-C18:0, periplasm)
   ATP [cytosol] + H2O [cytosol] + 1,2-dioctadecanoyl-sn-glycerol 3-phosphate [cytosol] -> ADP [cytosol] + H+ [cytosol] + Phosphate [cytosol] + 1,2-dioctadecanoyl-sn-glycerol 3-phosphate [periplasm]
   Genes: ST2760741480

110. Phosphatidate transport via ABC system (n-C18:1, periplasm)
   ATP [cytosol] + H2O [cytosol] + 1,2-dioctadec-11-enoyl-sn-glycerol 3-phosphate [cytosol] -> ADP [cytosol] + H+ [cytosol] + Phosphate [cytosol] + 1,2-dioctadec-11-enoyl-sn-glycerol 3-phosphate [periplasm]
   Genes: ST2760741480

111. Phenylacetic acid transport via sodium symport MSF
   Sodium [periplasm] + Phenylacetic acid [periplasm] <-> Sodium [cytosol] + Phenylacetic acid [cytosol]

112. Phosphatidylethanolamine transport via ABC system (n-C12:0, periplasm)
   ATP [cytosol] + H2O [cytosol] + Phosphatidylethanolamine (didodecanoyl, n-C12:0) [cytosol] -> ADP [cytosol] + H+ [cytosol] + Phosphate [cytosol] + Phosphatidylethanolamine (didodecanoyl, n-C12:0) [periplasm]
   Genes: ST2760741480

113. Phosphatidylethanolamine transport via ABC system (n-C14:0, periplasm)
   ATP [cytosol] + H2O [cytosol] + Phosphatidylethanolamine (ditetradecanoyl, n-C14:0) [cytosol] -> ADP [cytosol] + H+ [cytosol] + Phosphate [cytosol] + Phosphatidylethanolamine (ditetradecanoyl, n-C14:0) [periplasm]
   Genes: ST2760741480

114. Phosphatidylethanolamine transport via ABC system (n-C14:1, periplasm)
   ATP [cytosol] + H2O [cytosol] + Phosphatidylethanolamine (ditetradec-7-enoyl, n-C14:1) [cytosol] -> ADP [cytosol] + H+ [cytosol] + Phosphate [cytosol] + Phosphatidylethanolamine (ditetradec-7-enoyl, n-C14:1) [periplasm]
   Genes: ST2760741480

115. Phosphatidylethanolamine transport via ABC system (n-C16:0, periplasm)
   ATP [cytosol] + H2O [cytosol] + Phosphatidylethanolamine (dihexadecanoyl, n-C16:0) [cytosol] -> ADP [cytosol] + H+ [cytosol] + Phosphate [cytosol] + Phosphatidylethanolamine (dihexadecanoyl, n-C16:0) [periplasm]
   Genes: ST2760741480

116. Phosphatidylethanolamine transport via ABC system (n-C18:0, periplasm)
   ATP [cytosol] + H2O [cytosol] + Phosphatidylethanolamine (dioctadecanoyl, n-C18:0) [cytosol] -> ADP [cytosol] + H+ [cytosol] + Phosphate [cytosol] + Phosphatidylethanolamine (dioctadecanoyl, n-C18:0) [periplasm]
   Genes: ST2760741480

117. Phosphatidylethanolamine transport via ABC system (n-C18:1, periplasm)
   ATP [cytosol] + H2O [cytosol] + Phosphatidylethanolamine (dioctadec-11-enoyl, n-C18:1) [cytosol] -> ADP [cytosol] + H+ [cytosol] + Phosphate [cytosol] + Phosphatidylethanolamine (dioctadec-11-enoyl, n-C18:1) [periplasm]
   Genes: ST2760741480

118. Phosphatidylglycerol transport via ABC system (n-C12:0, periplasm)
   ATP [cytosol] + H2O [cytosol] + Phosphatidylglycerol (didodecanoyl, n-C12:0) [cytosol] -> ADP [cytosol] + H+ [cytosol] + Phosphate [cytosol] + Phosphatidylglycerol (didodecanoyl, n-C12:0) [periplasm]
   Genes: ST2760741480

119. Phosphatidylglycerol transport via ABC system (n-C14:0, periplasm)
   ATP [cytosol] + H2O [cytosol] + Phosphatidylglycerol (ditetradecanoyl, n-C14:0) [cytosol] -> ADP [cytosol] + H+ [cytosol] + Phosphate [cytosol] + Phosphatidylglycerol (ditetradecanoyl, n-C14:0) [periplasm]
   Genes: ST2760741480

120. Phosphatidylglycerol transport via ABC system (n-C14:1, periplasm)
   ATP [cytosol] + H2O [cytosol] + Phosphatidylglycerol (ditetradec-7-enoyl, n-C14:1) [cytosol] -> ADP [cytosol] + H+ [cytosol] + Phosphate [cytosol] + Phosphatidylglycerol (ditetradec-7-enoyl, n-C14:1) [periplasm]
   Genes: ST2760741480

121. Phosphatidylglycerol transport via ABC system (n-C16:0, periplasm)
   ATP [cytosol] + H2O [cytosol] + Phosphatidylglycerol (dihexadecanoyl, n-C16:0) [cytosol] -> ADP [cytosol] + H+ [cytosol] + Phosphate [cytosol] + Phosphatidylglycerol (dihexadecanoyl, n-C16:0) [periplasm]
   Genes: ST2760741480

122. Phosphatidylglycerol transport via ABC system (n-C16:1, periplasm)
   ATP [cytosol] + H2O [cytosol] + Phosphatidylglycerol (dihexadec-9-enoyl, n-C16:1) [cytosol] -> ADP [cytosol] + H+ [cytosol] + Phosphate [cytosol] + Phosphatidylglycerol (dihexadec-9-enoyl, n-C16:1) [periplasm]
   Genes: ST2760741480

123. Phosphatidylglycerol transport via ABC system (n-C18:1, periplasm)
   ATP [cytosol] + H2O [cytosol] + Phosphatidylglycerol (dioctadec-11-enoyl, n-C18:1) [cytosol] -> ADP [cytosol] + H+ [cytosol] + Phosphate [cytosol] + Phosphatidylglycerol (dioctadec-11-enoyl, n-C18:1) [periplasm]
   Genes: ST2760741480

124. Phosphatidylglycerophosphate transport via ABC system (n-C14:0, periplasm)
   ATP [cytosol] + H2O [cytosol] + Phosphatidylglycerophosphate (ditetradecanoyl, n-C14:0) [cytosol] -> ADP [cytosol] + H+ [cytosol] + Phosphate [cytosol] + Phosphatidylglycerophosphate (ditetradecanoyl, n-C14:0) [periplasm]
   Genes: ST2760741480

125. Phosphatidylglycerophosphate transport via ABC system (n-C14:1, periplasm)
   ATP [cytosol] + H2O [cytosol] + Phosphatidylglycerophosphate (ditetradec-7-enoyl, n-C14:1) [cytosol] -> ADP [cytosol] + H+ [cytosol] + Phosphate [cytosol] + Phosphatidylglycerophosphate (ditetradec-7-enoyl, n-C14:1) [periplasm]
   Genes: ST2760741480

126. Phosphatidylglycerophosphate transport via ABC system (n-C16:0, periplasm)
   ATP [cytosol] + H2O [cytosol] + Phosphatidylglycerophosphate (dihexadecanoyl, n-C16:0) [cytosol] -> ADP [cytosol] + H+ [cytosol] + Phosphate [cytosol] + Phosphatidylglycerophosphate (dihexadecanoyl, n-C16:0) [periplasm]
   Genes: ST2760741480

127. Phosphatidylglycerophosphate transport via ABC system (n-C16:1, periplasm)
   ATP [cytosol] + H2O [cytosol] + Phosphatidylglycerophosphate (dihexadec-9-enoyl, n-C16:1) [cytosol] -> ADP [cytosol] + H+ [cytosol] + Phosphate [cytosol] + Phosphatidylglycerophosphate (dihexadec-9-enoyl, n-C16:1) [periplasm]
   Genes: ST2760741480

128. Phosphatidylglycerophosphate transport via ABC system (n-C18:1, periplasm)
   ATP [cytosol] + H2O [cytosol] + Phosphatidylglycerophosphate (dioctadec-11-enoyl, n-C18:1) [cytosol] -> ADP [cytosol] + H+ [cytosol] + Phosphate [cytosol] + Phosphatidylglycerophosphate (dioctadec-11-enoyl, n-C18:1) [periplasm]
   Genes: ST2760741480

129. Protoheme transport via ABC system (periplasm), EC 3.6.3.41
   ATP [cytosol] + H2O [cytosol] + Protoheme [cytosol] -> ADP [cytosol] + H+ [cytosol] + Phosphate [cytosol] + Protoheme [periplasm]
   Genes: G_ST2760735985 or ST2760736666 or ST2760741552

130. Inorganic diphosphatase (one proton translocation) (periplasm), EC 3.6.1.1
   H2O [cytosol] + Diphosphate [cytosol] -> 2 Phosphate [cytosol] + H+ [periplasm]
   Genes: ST2760738571

131. H+/Propionate symporter (periplasm)
   H+ [periplasm] + Propionate (n-C3:0) [periplasm] -> H+ [cytosol] + Propionate (n-C3:0) [cytosol]
   Genes: ST2760735821

132. Na+/Propionate symporter (periplasm)
   Sodium [periplasm] + Propionate (n-C3:0) [periplasm] -> Sodium [cytosol] + Propionate (n-C3:0) [cytosol]
   Genes: G_ST2760735805 or ST2760735821

133. L-proline transport via ABC system (periplasm)
   ATP [cytosol] + H2O [cytosol] + L-Proline [periplasm] -> ADP [cytosol] + H+ [cytosol] + Phosphate [cytosol] + L-Proline [cytosol]
   Genes: G_ST2760738059 or ST2760741430 or ST2760742707 or (G_ST2760736982 and ST2760736985) or (G_ST2760738060 and ST2760742951) or (G_ST2760738061 and ST2760741430) or (G_ST2760739878 and ST2760739880) or (G_ST2760741429 and ST2760741430) or (G_ST2760735504 and ST2760739878 and ST2760739880)

134. L-proline reversible transport via proton symport (periplasm)
   H+ [periplasm] + L-Proline [periplasm] <-> H+ [cytosol] + L-Proline [cytosol]
   Genes: G_ST2760735049 or ST2760740592

135. L-Prolinylglycine (Pro-Gly) transport via ABC system (periplasm)
   ATP [cytosol] + H2O [cytosol] + L-Prolinylglycine [periplasm] -> ADP [cytosol] + H+ [cytosol] + Phosphate [cytosol] + L-Prolinylglycine [cytosol]
   Genes: (G_ST2760737737 and ST2760740376 and ST2760741390) or (G_ST2760737303 and ST2760737738 and ST2760737740 and ST2760740378) or (G_ST2760737737 and ST2760737738 and ST2760737740 and ST2760740378)

136. Na+/Proline-L symporter (periplasm)
   Sodium [periplasm] + L-Proline [periplasm] -> Sodium [cytosol] + L-Proline [cytosol]
   Genes: ST2760735805

137. Putrescine transport via ABC system (periplasm), EC 3.6.3.31
   ATP [cytosol] + H2O [cytosol] + Putrescine [periplasm] -> ADP [cytosol] + H+ [cytosol] + Phosphate [cytosol] + Putrescine [cytosol]
   Genes: G_ST2760739958 or (G_ST2760739958 and ST2760739960) or (G_ST2760742851 and ST2760742852) or (G_ST2760735080 and ST2760735081 and ST2760735082) or (G_ST2760742849 and ST2760742851 and ST2760742852) or (G_ST2760735079 and ST2760735080 and ST2760735082 and ST2760737082) or (G_ST2760735080 and ST2760735082 and ST2760737082 and ST2760737085) or (G_ST2760735080 and ST2760735082 and ST2760737082 and ST2760737120) or (G_ST2760735082 and ST2760737083 and ST2760737120 and ST2760739960) or (G_ST2760735082 and ST2760737083 and ST2760737125 and ST2760739960) or (G_ST2760742849 and ST2760742850 and ST2760742851 and ST2760742852)

138. Putrescine transport in via proton symport
   H+ [periplasm] + Putrescine [periplasm] -> H+ [cytosol] + Putrescine [cytosol]
   Genes: G_ST2760735332 or ST2760735461

139. Pyruvate transport via sodium symport
   Sodium [periplasm] + Pyruvate [periplasm] -> Sodium [cytosol] + Pyruvate [cytosol]
   Genes: ST2760735821

140. D-ribose transport via ABC system (periplasm), EC 3.6.3.17
   ATP [cytosol] + H2O [cytosol] + D-Ribose [periplasm] -> ADP [cytosol] + H+ [cytosol] + Phosphate [cytosol] + D-Ribose [cytosol]
   Genes: G_ST2760735759 or ST2760738007 or (G_ST2760735759 and ST2760736013) or (G_ST2760735759 and ST2760738007) or (G_ST2760736013 and ST2760742047) or (G_ST2760736692 and ST2760738007) or (G_ST2760735758 and ST2760735759 and ST2760736013) or (G_ST2760735758 and ST2760738008 and ST2760740709)

141. Salmochelin S4 transport via ABC system periplasm
   ATP [cytosol] + H2O [cytosol] + Salmochelin-S4 [cytosol] -> ADP [cytosol] + H+ [cytosol] + Phosphate [cytosol] + Salmochelin-S4 [periplasm]
   Genes: ST2760740065

142. Salicin transport via PEPPyr  periplasm
   Phosphoenolpyruvate [cytosol] + Salicin [periplasm] -> Pyruvate [cytosol] + Salicin 6-phosphate [cytosol]
   Genes: ST2760743300

143. L-serine reversible transport via proton symport (periplasm)
   H+ [periplasm] + L-Serine [periplasm] <-> H+ [cytosol] + L-Serine [cytosol]

144. Shikimate transport in via proton symport (periplasm)
   H+ [periplasm] + Shikimate [periplasm] -> H+ [cytosol] + Shikimate [cytosol]
   Genes: ST2760742162

145. Sulfite transport via ABC system (periplasm)
   ATP [cytosol] + H2O [cytosol] + Sulfite [periplasm] -> ADP [cytosol] + H+ [cytosol] + Phosphate [cytosol] + Sulfite [cytosol]
   Genes: ST2760741608

146. Sucrose transport via PEP:Pyr  (periplasm)
   Phosphoenolpyruvate [cytosol] + Sucrose [periplasm] -> Pyruvate [cytosol] + Sucrose 6-phosphate [cytosol]
   Genes: ST2760741691

147. Sulfoacetate transport via ABC system (periplasm)
   ATP [cytosol] + H2O [cytosol] + Sulfoacetate [periplasm] -> ADP [cytosol] + H+ [cytosol] + Phosphate [cytosol] + Sulfoacetate [cytosol]
   Genes: G_ST2760743576 or (G_ST2760736872 and ST2760738309) or (G_ST2760738309 and ST2760740221) or (G_ST2760738309 and ST2760743576) or (G_ST2760740221 and ST2760743576) or (G_ST2760736580 and ST2760736581 and ST2760736582) or (G_ST2760738309 and ST2760740221 and ST2760740223) or (G_ST2760738309 and ST2760740221 and ST2760743576) or (G_ST2760740221 and ST2760740222 and ST2760743576) or (G_ST2760740221 and ST2760743574 and ST2760743576)

148. D Tartrate facilitated transport periplasm
   D-tartrate [periplasm] <-> D-tartrate [cytosol]

149. Taurine transport via ABC system (periplasm), EC 3.6.3.36
   ATP [cytosol] + H2O [cytosol] + Taurine [periplasm] -> ADP [cytosol] + H+ [cytosol] + Phosphate [cytosol] + Taurine [cytosol]
   Genes: G_ST2760735270 or (G_ST2760735270 and ST2760738309) or (G_ST2760736872 and ST2760738309) or (G_ST2760736580 and ST2760736581 and ST2760736582) or (G_ST2760738308 and ST2760738309 and ST2760738310) or (G_ST2760738308 and ST2760740221 and ST2760740222)

150. UHBZ1t LPAREN pp RPAREN
   H+ [periplasm] + 4-Hydroxybenzoate [periplasm] <-> 4-Hydroxybenzoate [cytosol] + H+ [cytosol]
   Genes: ST2760735153

151. Uracil transport in via proton symport (periplasm)
   H+ [periplasm] + Uracil [periplasm] -> H+ [cytosol] + Uracil [cytosol]
   Genes: ST2760741619

152. Urea transport via facilitate diffusion (periplasm)
   Urea [periplasm] <-> Urea [cytosol]
   Genes: ST2760738810

153. Uridine transport in via proton symport (periplasm)
   H+ [periplasm] + Uridine [periplasm] <-> H+ [cytosol] + Uridine [cytosol]

154. L-valine transport via ABC system (periplasm)
   ATP [cytosol] + H2O [cytosol] + L-Valine [periplasm] -> ADP [cytosol] + H+ [cytosol] + Phosphate [cytosol] + L-Valine [cytosol]
   Genes: (G_ST2760736982 and ST2760736985) or (G_ST2760740962 and ST2760740963) or (G_ST2760740963 and ST2760740965) or (G_ST2760740963 and ST2760740964 and ST2760740965) or (G_ST2760740963 and ST2760740964 and ST2760740966) or (G_ST2760740964 and ST2760740965 and ST2760740966) or (G_ST2760740963 and ST2760740964 and ST2760740965 and ST2760740966)

155. Vanillateproton symport transport
   H+ [periplasm] + Vanillate [periplasm] <-> H+ [cytosol] + Vanillate [cytosol]
   Genes: ST2760736758

156. D-xylose transport via ABC system (periplasm)
   ATP [cytosol] + H2O [cytosol] + D-Xylose [periplasm] -> ADP [cytosol] + H+ [cytosol] + Phosphate [cytosol] + D-Xylose [cytosol]
   Genes: (G_ST2760740518 and ST2760740519) or (G_ST2760740518 and ST2760740520) or (G_ST2760736693 and ST2760740518 and ST2760740519) or (G_ST2760740518 and ST2760740519 and ST2760740520)

157. Zinc transport out via antiport (periplasm)
   Zinc [cytosol] + H+ [periplasm] + Potassium [periplasm] -> H+ [cytosol] + Potassium [cytosol] + Zinc [periplasm]
   Genes: ST2760741793

158. D Tagatose transport via PEPPyr PTS periplasm
   Phosphoenolpyruvate [cytosol] + D-Tagatose [periplasm] -> Pyruvate [cytosol] + D-Tagatose-1-phosphate [cytosol]

159. L-arabinose transport via ABC system (periplasm), EC 3.6.3.17
   ATP [cytosol] + H2O [cytosol] + L-Arabinose [periplasm] -> ADP [cytosol] + L-Arabinose [cytosol] + H+ [cytosol] + Phosphate [cytosol]
   Genes: ST2760742047

160. L-arabinose transport via proton symport (periplasm)
   L-Arabinose [periplasm] + H+ [periplasm] <-> L-Arabinose [cytosol] + H+ [cytosol]
   Genes: ST2760737262

161. L-arabinose transport via proton antiport (periplasm)
   L-Arabinose [cytosol] + H+ [periplasm] -> H+ [cytosol] + L-Arabinose [periplasm]
   Genes: G_ST2760734924 or ST2760735708

162. L-arginine transport via ABC system (periplasm), EC 3.6.3.21
   ATP [cytosol] + H2O [cytosol] + L-Arginine [periplasm] -> ADP [cytosol] + L-Arginine [cytosol] + H+ [cytosol] + Phosphate [cytosol]
   Genes: G_ST2760741133 or ST2760741272 or ST2760743580 or (G_ST2760736982 and ST2760736985) or (G_ST2760739982 and ST2760741133) or (G_ST2760741020 and ST2760743579) or (G_ST2760743579 and ST2760743580)

163. Arginine/agmatine antiport (periplasm)
   Agmatine [cytosol] + L-Arginine [periplasm] <-> L-Arginine [cytosol] + Agmatine [periplasm]
   Genes: ST2760735927

164. L-arginine transport out via proton antiport (cytoplasm to periplasm)
   L-Arginine [cytosol] + H+ [periplasm] -> H+ [cytosol] + L-Arginine [periplasm]
   Genes: ST2760742685

165. L-cysteine export via ABC system (cytoplasm to periplasm), EC 3.6.3.21
   ATP [cytosol] + L-Cysteine [cytosol] + H2O [cytosol] -> ADP [cytosol] + H+ [cytosol] + Phosphate [cytosol] + L-Cysteine [periplasm]
   Genes: G_ST2760735415 or ST2760742889

166. L-cysteine uptake via ABC system (periplasm), EC 3.6.3.21
   ATP [cytosol] + H2O [cytosol] + L-Cysteine [periplasm] -> ADP [cytosol] + L-Cysteine [cytosol] + H+ [cytosol] + Phosphate [cytosol]
   Genes: G_ST2760741270 and ST2760741272 and ST2760743581

167. L-cysteine export via facilitated transport
   L-Cysteine [cytosol] -> L-Cysteine [periplasm]
   Genes: ST2760738393

168. D-arabinose transport via ABC system (periplasm)
   ATP [cytosol] + H2O [cytosol] + D Arabinose [periplasm] -> ADP [cytosol] + H+ [cytosol] + Phosphate [cytosol] + D Arabinose [cytosol]
   Genes: ST2760742047

169. D-arabinose transport via proton antiport (periplasm)
   H+ [periplasm] + D Arabinose [cytosol] -> H+ [cytosol] + D Arabinose [periplasm]
   Genes: G_ST2760735708 or ST2760741027

170. D-arabinose transport via proton symport (periplasm)
   H+ [periplasm] + D Arabinose [periplasm] -> H+ [cytosol] + D Arabinose [cytosol]
   Genes: ST2760737262

171. Iron (II) transport via ABC system (GTP) (periplasm)
   GTP [cytosol] + H2O [cytosol] + Fe2+ [periplasm] -> Fe2+ [cytosol] + GDP [cytosol] + H+ [cytosol] + Phosphate [cytosol]
   Genes: ST2760740280

172. Iron(II) transport out via antiport (periplasm)
   Fe2+ [cytosol] + H+ [periplasm] + Potassium [periplasm] -> H+ [cytosol] + Potassium [cytosol] + Fe2+ [periplasm]
   Genes: ST2760741793

173. Glutathione export via ABC system (cytoplasm to periplasm)
   ATP [cytosol] + Reduced glutathione [cytosol] + H2O [cytosol] -> ADP [cytosol] + H+ [cytosol] + Phosphate [cytosol] + Reduced glutathione [periplasm]
   Genes: G_ST2760735415 or ST2760737340 or ST2760742889

174. Reduced glutathione via ABC system (periplasm)
   ATP [cytosol] + H2O [cytosol] + Reduced glutathione [periplasm] -> ADP [cytosol] + Reduced glutathione [cytosol] + H+ [cytosol] + Phosphate [cytosol]
   Genes: (G_ST2760737307 and ST2760740377 and ST2760743567) or (G_ST2760740377 and ST2760740378 and ST2760743567) or (G_ST2760737307 and ST2760740377 and ST2760740378 and ST2760743567)

175. L-lysine transport via ABC system (periplasm), EC 3.6.3.21
   ATP [cytosol] + H2O [cytosol] + L-Lysine [periplasm] -> ADP [cytosol] + H+ [cytosol] + L-Lysine [cytosol] + Phosphate [cytosol]
   Genes: G_ST2760736982 or ST2760741272 or ST2760743580 or (G_ST2760741020 and ST2760743579) or (G_ST2760743579 and ST2760743580)

176. L-lysine transport out via proton antiport (cytoplasm to periplasm)
   L-Lysine [cytosol] + H+ [periplasm] -> H+ [cytosol] + L-Lysine [periplasm]
   Genes: G_ST2760740389 or ST2760742685

177. Spermidine transport via ABC system (periplasm), EC 3.6.3.31
   ATP [cytosol] + H2O [cytosol] + Spermidine [periplasm] -> ADP [cytosol] + H+ [cytosol] + Phosphate [cytosol] + Spermidine [cytosol]
   Genes: (G_ST2760739958 and ST2760739960) or (G_ST2760742851 and ST2760742852) or (G_ST2760742849 and ST2760742851 and ST2760742852) or (G_ST2760735079 and ST2760735080 and ST2760735082 and ST2760737082) or (G_ST2760735080 and ST2760735082 and ST2760737082 and ST2760737085) or (G_ST2760735080 and ST2760735082 and ST2760737082 and ST2760737120) or (G_ST2760742849 and ST2760742850 and ST2760742851 and ST2760742852)

178. Spermidine transport out via proton antiport (periplasm)
   Spermidine [cytosol] + H+ [periplasm] -> H+ [cytosol] + Spermidine [periplasm]
   Genes: G_ST2760741072 or (G_ST2760737610 and ST2760741072)

179. L-threonine transport via ABC system (periplasm)
   ATP [cytosol] + H2O [cytosol] + L-Threonine [periplasm] -> ADP [cytosol] + H+ [cytosol] + Phosphate [cytosol] + L-Threonine [cytosol]
   Genes: (G_ST2760740963 and ST2760740965) or (G_ST2760740963 and ST2760740964 and ST2760740965) or (G_ST2760740963 and ST2760740964 and ST2760740966) or (G_ST2760740963 and ST2760740964 and ST2760740965 and ST2760740966)

180. L-threonine efflux transport via proton antiport (periplasm)
   L-Threonine [cytosol] + H+ [periplasm] -> H+ [cytosol] + L-Threonine [periplasm]
   Genes: ST2760739407

Subsystem: Transport, Inner Membrane